One subsystem of SRR9275015.asm1 (Gibbons-Lab/2021_microbiome_course_data), a genome-scale metabolic model of an organism or community that the file does not name: 3 reactions.
The model file names no subsystems; reactions are grouped by the subsystem or pathway that their identifiers have in BiGG, VMH, KEGG or MetaCyc, so a group may be only a fragment of its pathway.

- Flavin mononucleotide reduced C17H21N4O9P + Hexanesulfonate + O2 → FMN C17H19N4O9P + H2O + H+ + Hexanal + Sulfite in the cytosol. FMN dependent monooxygenase  hexanesulfonate, no gene assigned. MetaNetX MNXR99490.
- 3 H2O + Hydrogen sulfide + 3 NADP+ ⇌ 5 H+ + 3 NADPH + Sulfite in the cytosol. Sulfite reductase  NADPH2 (EC 1.8.1.2), no gene assigned. Rhea 13801, 13802; KEGG R00858; MetaNetX MNXR104650.
- Flavin mononucleotide reduced C17H21N4O9P + O2 + Taurine → Aminoacetaldehyde C2H5NO + FMN C17H19N4O9P + H2O + H+ + Sulfite in the cytosol. FMN dependent monooxygenase  taurine, no gene assigned. MetaNetX MNXR99492.

Subsystem: Phosphate and sulfur